Cardiolipin Biosynthesis CL(a-13:0/a-17:0/23:0/a-25:0) (SMP0545955)

Organism: Bos taurus
Category: Metabolite Pathway / Metabolic
Propagated by homology from SMP0366140

Reactions among these elements
1. Dihydroxyacetone phosphate + NADH => Glycerol 3-phosphate + NAD; enzyme: Glycerol-3-phosphate dehydrogenase [NAD(+)], cytoplasmic (GPD1)
2. Anteisotridecanoyl-CoA + Glycerol 3-phosphate => Coenzyme A + LysoPA(a-13:0/0:0); enzyme: Glycerol-3-phosphate acyltransferase
3. LysoPA(a-13:0/0:0) + Anteisoheptadecanoyl-CoA => PA(a-13:0/a-17:0) + Coenzyme A; enzyme: 1-Acyl-sn-glycerol-3-phosphate acyltransferase epsilon
4. Cytidine triphosphate + PA(a-13:0/a-17:0) => Pyrophosphate + CDP-DG(a-13:0/a-17:0); enzyme: Phosphatidate cytidylyltransferase 2
5. CDP-DG(a-13:0/a-17:0) + Glycerol 3-phosphate => PGP(a-13:0/a-17:0) + Cytidine monophosphate; enzyme: CDP-diacylglycerol--glycerol-3-phosphate 3-phosphatidyltransferase, mitochondrial

Proteins
Glycerol-3-phosphate dehydrogenase [NAD(+)], cytoplasmic (GPD1, Q5EA88); Glycerol-3-phosphate dehydrogenase [NAD(+)], cytoplasmic (GPD1, Q2HJE6); Phosphatidate cytidylyltransferase 2 (CDS2, A0JNC1); CDP-diacylglycerol--glycerol-3-phosphate 3-phosphatidyltransferase, mitochondrial (PGS1, Q2KJ28); Glycerol-3-phosphate acyltransferase; 1-Acyl-sn-glycerol-3-phosphate acyltransferase epsilon; Phosphatidylglycerophosphatase and protein-tyrosine phosphatase 1; Cardiolipin synthase

Genes in the diagram
GPAM, AGPAT4, PTPMT1, CRLS1

Metabolites
Anteisoheptadecanoyl-CoA; Anteisotridecanoyl-CoA; CDP-DG(a-13:0/a-17:0); Coenzyme A; Cytidine monophosphate; Cytidine triphosphate; Dihydroxyacetone phosphate; Glycerol 3-phosphate; Hydrogen Ion; LysoPA(a-13:0/0:0); NAD; NADH; PA(a-13:0/a-17:0); PG(16:0/16:0); PGP(a-13:0/a-17:0); Phosphate; Pyrophosphate; Water

Description
Cardiolipin (CL) is an important component of the inner mitochondrial membrane where it constitutes about 20% of the total lipid composition. It is essential for the optimal function of numerous enzymes that are involved in mitochondrial energy metabolism (Wikipedia). Cardiolipin biosynthesis occurs mainly in the mitochondria, but there also exists an alternative synthesis route for CDP-diacylglycerol that takes place in the endoplasmic reticulum. This second route may supplement this pathway. All membrane-localized enzymes are coloured dark green in the image. First, dihydroxyacetone phosphate (or glycerone phosphate) from glycolysis is used by the cytosolic enzyme glycerol-3-phosphate dehydrogenase [NAD(+)] to synthesize sn-glycerol 3-phosphate. Second, the mitochondrial outer membrane enzyme glycerol-3-phosphate acyltransferase esterifies an acyl-group to the sn-1 position of sn-glycerol 3-phosphate to form 1-acyl-sn-glycerol 3-phosphate (lysophosphatidic acid or LPA). Third, the enzyme 1-acyl-sn-glycerol-3-phosphate acyltransferase converts LPA into phosphatidic acid (PA or 1,2-diacyl-sn-glycerol 3-phosphate) by esterifying an acyl-group to the sn-2 position of the glycerol backbone. PA is then transferred to the inner mitochondrial membrane to continue cardiolipin synthesis. Fourth, magnesium-dependent phosphatidate cytidylyltransferase catalyzes the conversion of PA into CDP-diacylglycerol. Fifth, CDP-diacylglycerol--glycerol-3-phosphate 3-phosphatidyltransferase synthesizes phosphatidylglycerophosphate (PGP). Sixth, phosphatidylglycerophosphatase and protein-tyrosine phosphatase dephosphorylates PGP to form phosphatidylglycerol (PG). Last, cardiolipin synthase catalyzes the synthesis of cardiolipin by transferring a phosphatidyl group from a second CDP-diacylglycerol to PG. It requires a divalent metal cation cofactor.

References
PMID 16305752, PMID 16276094, PMID 19393038